# Cardiolipin Biosynthesis CL(i-12:0/i-14:0/i-20:0/21:0) (SMP0390746)

Organism: Homo sapiens
Category: Metabolite Pathway / Metabolic

## Reactions among these elements
1. Dihydroxyacetone phosphate + NADH => Glycerol 3-phosphate + NAD; catalysed by Glycerol-3-phosphate dehydrogenase [NAD(+)], cytoplasmic (GPD1)
2. Isododecanoyl-CoA + Glycerol 3-phosphate => Coenzyme A + LysoPA(i-12:0/0:0); catalysed by Glycerol-3-phosphate acyltransferase (GPAM)
3. LysoPA(i-12:0/0:0) + Isotetradecanoyl-CoA => PA(i-12:0/i-14:0) + Coenzyme A; catalysed by 1-Acyl-sn-glycerol-3-phosphate acyltransferase epsilon (AGPAT5)
4. Cytidine triphosphate + PA(i-12:0/i-14:0) => Pyrophosphate + CDP-DG(i-12:0/i-14:0); catalysed by Phosphatidate cytidylyltransferase 2 (CDS2)
5. CDP-DG(i-12:0/i-14:0) + Glycerol 3-phosphate => PGP(i-12:0/i-14:0) + Cytidine monophosphate; catalysed by CDP-diacylglycerol--glycerol-3-phosphate 3-phosphatidyltransferase, mitochondrial (PGS1)

## Proteins
Glycerol-3-phosphate dehydrogenase [NAD(+)], cytoplasmic (GPD1, P21695); 1-Acyl-sn-glycerol-3-phosphate acyltransferase epsilon (AGPAT5, Q9NUQ2); Phosphatidate cytidylyltransferase 2 (CDS2, O95674); CDP-diacylglycerol--glycerol-3-phosphate 3-phosphatidyltransferase, mitochondrial (PGS1, Q32NB8); Phosphatidylglycerophosphatase and protein-tyrosine phosphatase 1 (PTPMT1, Q8WUK0); Cardiolipin synthase (CRLS1, Q9UJA2); Glycerol-3-phosphate acyltransferase

## Genes in the diagram
GPAM

## Metabolites
CDP-DG(i-12:0/i-14:0); Coenzyme A; Cytidine monophosphate; Cytidine triphosphate; Dihydroxyacetone phosphate; Glycerol 3-phosphate; Hydrogen Ion; Isododecanoyl-CoA; Isotetradecanoyl-CoA; LysoPA(i-12:0/0:0); NAD; NADH; PA(i-12:0/i-14:0); PG(16:0/16:0); PGP(i-12:0/i-14:0); Phosphate; Pyrophosphate; Water

## Summary
Cardiolipin (CL) is an important component of the inner mitochondrial membrane where it constitutes about 20% of the total lipid composition. It is essential for the optimal function of numerous enzymes that are involved in mitochondrial energy metabolism (Wikipedia). Cardiolipin biosynthesis occurs mainly in the mitochondria, but there also exists an alternative synthesis route for CDP-diacylglycerol that takes place in the endoplasmic reticulum. This second route may supplement this pathway. All membrane-localized enzymes are coloured dark green in the image. First, dihydroxyacetone phosphate (or glycerone phosphate) from glycolysis is used by the cytosolic enzyme glycerol-3-phosphate dehydrogenase [NAD(+)] to synthesize sn-glycerol 3-phosphate. Second, the mitochondrial outer membrane enzyme glycerol-3-phosphate acyltransferase esterifies an acyl-group to the sn-1 position of sn-glycerol 3-phosphate to form 1-acyl-sn-glycerol 3-phosphate (lysophosphatidic acid or LPA). Third, the enzyme 1-acyl-sn-glycerol-3-phosphate acyltransferase converts LPA into phosphatidic acid (PA or 1,2-diacyl-sn-glycerol 3-phosphate) by esterifying an acyl-group to the sn-2 position of the glycerol backbone. PA is then transferred to the inner mitochondrial membrane to continue cardiolipin synthesis. Fourth, magnesium-dependent phosphatidate cytidylyltransferase catalyzes the conversion of PA into CDP-diacylglycerol. Fifth, CDP-diacylglycerol--glycerol-3-phosphate 3-phosphatidyltransferase synthesizes phosphatidylglycerophosphate (PGP). Sixth, phosphatidylglycerophosphatase and protein-tyrosine phosphatase dephosphorylates PGP to form phosphatidylglycerol (PG). Last, cardiolipin synthase catalyzes the synthesis of cardiolipin by transferring a phosphatidyl group from a second CDP-diacylglycerol to PG. It requires a divalent metal cation cofactor.

## References
PMID 16678169, PMID 21173190, PMID 22409430, PMID 16460752, PMID 24549054, PMID 7772607, PMID 14702039, PMID 17974005